# Fructose and mannose metabolism - Borreliella afzelii HLJ01
KEGG pathway bafh00051
Organism: Borreliella afzelii HLJ01 (Prokaryotes > Bacteria > Spirochaetota > Borreliella)
Derived from the reference map by orthology, which does not show that the pathway is active here.
Class: Metabolism > Carbohydrate metabolism

## GDP-Man biosynthesis, Fru-6P => GDP-Man (module M01000, partly present)
Step 1: D-Fructose 6-phosphate <=> D-Mannose 6-phosphate. D-Mannose 6-phosphate <=> D-Fructose 6-phosphate (R00772, EC 5.3.1.8). Catalysed by mannose-6-phosphate isomerase: manA (BafHLJ01_0442).
Step 2: D-Mannose 6-phosphate <=> D-Mannose 1-phosphate (R01818, EC 5.4.2.8). Catalysed by phosphomannomutase: cpsG (BafHLJ01_0920).
Step 3: D-Mannose 1-phosphate => GDP-mannose. Reaction R00885. No gene is listed for this step.

## Further reactions
  D-Fructose 6-phosphate => D-Fructose 1,6-bisphosphate. ATP + D-Fructose 6-phosphate <=> ADP + D-Fructose 1,6-bisphosphate (R00756, EC 2.7.1.11). Catalysed by 6-phosphofructokinase 1: pfk (BafHLJ01_0798).
  D-Fructose 6-phosphate <=> D-Fructose 1,6-bisphosphate. Diphosphate + D-Fructose 6-phosphate <=> Orthophosphate + D-Fructose 1,6-bisphosphate (R00764, EC 2.7.1.90). Catalysed by diphosphate-dependent phosphofructokinase: pfpB (BafHLJ01_0022).
  D-Fructose 1,6-bisphosphate <=> D-Glyceraldehyde 3-phosphate. D-Fructose 1,6-bisphosphate <=> Glycerone phosphate + D-Glyceraldehyde 3-phosphate (R01068, EC 4.1.2.13). Catalysed by fructose-bisphosphate aldolase, class II: fba (BafHLJ01_0487).
  D-Glyceraldehyde 3-phosphate <=> Glycerone phosphate (R01015, EC 5.3.1.1). Catalysed by triosephosphate isomerase (TIM): tpiA (BafHLJ01_0057).
  D-Fructose 1-phosphate <=> Glycerone phosphate + D-Glyceraldehyde (R02568, EC 4.1.2.13). Catalysed by fructose-bisphosphate aldolase, class II: fba.
  D-Fructose 1-phosphate => D-Fructose 1,6-bisphosphate. ATP + D-Fructose 1-phosphate <=> ADP + D-Fructose 1,6-bisphosphate (R13203, EC 2.7.1.56). Catalysed by 1-phosphofructokinase: fruK (BafHLJ01_0695).
  D-Fructose => D-Fructose 1-phosphate. Protein N(pi)-phospho-L-histidine + D-Fructose <=> Protein histidine + D-Fructose 1-phosphate (R03232, EC 2.7.1.202). Catalysed by fructose PTS system EIIBC or EIIC component: fruA-1 (BafHLJ01_0443), fruA-2 (BafHLJ01_0694).
